A KEGG organism pathway
Organism: Bacillus sp. FJAT-18017 (Prokaryotes > Bacteria > Bacilli > Bacillus)
The steps and any description are KEGG's general ones. This genome's genes are matched to them by orthology.
Only part of this genome's gene assignments is listed here.

Reactions:
* D-glycero-beta-D-manno-Heptose 1,7-bisphosphate => D-glycero-beta-D-manno-Heptose 1-phosphate. D-glycero-beta-D-manno-Heptose 1,7-bisphosphate + H2O <=> D-glycero-beta-D-manno-Heptose 1-phosphate + Orthophosphate (R05647, EC 3.1.3.82). Catalysed by D-glycero-D-manno-heptose 1,7-bisphosphate phosphatase: AM500_11150.
* D-glycero-alpha-D-manno-Heptose 1,7-bisphosphate => D-glycero-alpha-D-manno-Heptose 1-phosphate. D-glycero-alpha-D-manno-Heptose 1,7-bisphosphate + H2O <=> D-glycero-alpha-D-manno-Heptose 1-phosphate + Orthophosphate (R09771, EC 3.1.3.83). Catalysed by D-glycero-D-manno-heptose 1,7-bisphosphate phosphatase: AM500_11150.
* D-Glucose 1-phosphate <=> UDP-glucose. UTP + D-Glucose 1-phosphate <=> Diphosphate + UDP-glucose (R00289, EC 2.7.7.9). Catalysed by UTP--glucose-1-phosphate uridylyltransferase: AM500_06935.
* N-Acetyl-alpha-D-glucosamine 1-phosphate => UDP-N-acetyl-alpha-D-glucosamine. UTP + N-Acetyl-alpha-D-glucosamine 1-phosphate <=> Diphosphate + UDP-N-acetyl-alpha-D-glucosamine (R00416, EC 2.7.7.23). Catalysed by bifunctional UDP-N-acetylglucosamine pyrophosphorylase / glucosamine-1-phosphate N-acetyltransferase: glmU (AM500_00610).

The pathway described above: O-Antigen nucleotide sugar biosynthesis - Bacillus sp. FJAT-18017
KEGG pathway bacf00541
Class: Metabolism > Glycan biosynthesis and metabolism
